A KEGG organism pathway
Organism: Rhodococcus sp. p52 (Prokaryotes > Bacteria > Actinomycetota > Rhodococcus)
Genes are placed on KEGG's reference pathway by orthology. The organism may not use every step.
Only part of this genome's gene assignments is listed here.

[Reactions]
  epsilon-Caprolactone => 6-Hydroxyhexanoic acid. epsilon-Caprolactone + H2O <=> 6-Hydroxyhexanoic acid (R03751, EC 3.1.1.83). Catalysed by epsilon-lactone hydrolase: IM25_04865, IM25_12480.
  Adipate semialdehyde => Adipate. Adipate semialdehyde + NADP+ + H2O <=> Adipate + NADPH + H+ (R05099, EC 1.2.1.4). Catalysed by NADP-dependent aldehyde dehydrogenase: IM25_04350.
  5-Carboxy-2-pentenoyl-CoA => (3S)-3-Hydroxyadipyl-CoA. 5-Carboxy-2-pentenoyl-CoA + H2O <=> (3S)-3-Hydroxyadipyl-CoA (R06942, EC 4.2.1.17). Catalysed by enoyl-CoA hydratase: IM25_13775, IM25_20955; 3-hydroxyacyl-CoA dehydrogenase / enoyl-CoA hydratase / 3-hydroxybutyryl-CoA epimerase: IM25_08045.
  (3S)-3-Hydroxyadipyl-CoA => 3-Oxoadipyl-CoA. (3S)-3-Hydroxyadipyl-CoA + NAD+ <=> 3-Oxoadipyl-CoA + NADH + H+ (R06941, EC 1.1.1.157, 1.1.1.35). Catalysed by 3-hydroxyacyl-CoA dehydrogenase: IM25_21175; 3-hydroxyacyl-CoA dehydrogenase / enoyl-CoA hydratase / 3-hydroxybutyryl-CoA epimerase: IM25_08045.
  Cyclohexane => Cyclohexanol. Cyclohexane + Oxygen + NADH + H+ <=> Cyclohexanol + NAD+ + H2O (R06945, EC 1.14.15.3). Catalysed by alkane 1-monooxygenase: IM25_02605, IM25_21935.

Name of this pathway: Caprolactam degradation - Rhodococcus sp. p52
KEGG pathway rhq00930
Class: Metabolism > Xenobiotics biodegradation and metabolism
